One subsystem of MGYG000309618.gff (ParkinsonLab/ChickenGIT_modeling), a genome-scale metabolic model of an organism or community that the file does not name: 17 reactions and 1 gene.

- NAD + Ethanol <-> H+ + NADH + Acetaldehyde in the cytosol. Ethanol:NAD+ oxidoreductase (EC 1.1.1.1), encoded by MGYG000309618_13_15826_16908.
- NAD + Glycerol <-> H+ + NADH + D-Glyceraldehyde in the cytosol. Glycerol:NAD+ oxidoreductase (EC 1.1.1.1), encoded by MGYG000309618_13_15826_16908.
- NAD + Retinol <-> H+ + NADH + Retinal in the cytosol. Retinol:NAD+ oxidoreductase (EC 1.1.1.1), encoded by MGYG000309618_13_15826_16908.
- H+ + NADH + Propanal <-> NAD + Optal in the cytosol. Propane-1,3-diol:NAD+ 1-oxidoreductase (EC 1.1.1.202), encoded by MGYG000309618_13_15826_16908.
- NAD + 2-phenylethanol <-> H+ + NADH + alpha-Tolualdehyde in the cytosol. Phenylethylalcohol:NAD+ oxidoreductase (EC 1.1.1.1), encoded by MGYG000309618_13_15826_16908.
- NAD + Tyrosol <-> H+ + NADH + 4-Hydroxyphenylacetaldehyde in the cytosol. 4-Hydroxyphenylethanol:NAD+ oxidoreductase (EC 1.1.1.1), encoded by MGYG000309618_13_15826_16908.
- NAD + 5beta-Cholestane-3alpha,7alpha,26-triol <-> H+ + NADH + 3alpha,7alpha-Dihydroxy-5beta-cholestan-26-al in the cytosol. rxn03282 (EC 1.1.1.1), encoded by MGYG000309618_13_15826_16908.
- NAD + 3,4-Dihydroxyphenylethyleneglycol <-> H+ + NADH + 3,4-Dihydroxymandelaldehyde in the cytosol. 3,4-Dihydroxyphenylethyleneglycol:NAD+ oxidoreductase (EC 1.1.1.1), encoded by MGYG000309618_13_15826_16908.
- NAD + Isoamyl alcohol <-> H+ + NADH + 3-Methylbutanal in the cytosol. 3-Methylbutanol:NAD(P) oxidoreductase (EC 1.1.1.1), encoded by MGYG000309618_13_15826_16908.
- NAD + 1-Naphthalenemethanol <-> H+ + NADH + 1-Naphthaldehyde in the cytosol. 1-hydroxymethylnaphthalene:NAD+ oxidoreductase (EC 1.1.1.1), encoded by MGYG000309618_13_15826_16908.
- NAD + (2-Naphthyl)methanol <-> H+ + NADH + 2-Naphthaldehyde in the cytosol. (2-naphthyl)methanol:NAD+ oxidoreductase (EC 1.1.1.1), encoded by MGYG000309618_13_15826_16908.
- H+ + NADH + Chloral hydrate -> H2O + NAD + Trichloroethanol in the cytosol. Trichloroethanol:NAD+ oxidoreductase (EC 1.1.1.1), encoded by MGYG000309618_13_15826_16908.
- H+ + NADH + Aldophosphamide <-> NAD + Alcophosphamide in the cytosol. alcophosphamide:NAD+ oxidoreductase (EC 1.1.1.1), encoded by MGYG000309618_13_15826_16908.
- NAD + 2-Phenyl-1,3-propanediol monocarbamate <-> H+ + NADH + 3-Carbamoyl-2-phenylpropionaldehyde in the cytosol. 2-phenyl-1,3-propanediol monocarbamate:NAD+ oxidoreductase (EC 1.1.1.1), encoded by MGYG000309618_13_15826_16908.
- NAD + 4-Hydroxy-5-phenyltetrahydro-1,3-oxazin-2-one <-> H+ + NADH + 5-Phenyl-1,3-oxazinane-2,4-dione in the cytosol. 4-hydroxy-5-phenyltetrahydro-1,3-oxazin-2-one:NAD+ oxidoreductase (EC 1.1.1.1), encoded by MGYG000309618_13_15826_16908.
- NAD + trans-3-Chloro-2-propene-1-ol <-> H+ + NADH + 3-Chloroallyl aldehyde in the cytosol. trans-3-Chloro-2-propene-1-ol:NAD+ oxidoreductase (EC 1.1.1.1), encoded by MGYG000309618_13_15826_16908.
- NAD + cis-3-Chloro-2-propene-1-ol <-> H+ + NADH + cis-3-Chloroallyl aldehyde in the cytosol. cis-3-Chloro-2-propene-1-ol:NAD+ oxidoreductase (EC 1.1.1.1), encoded by MGYG000309618_13_15826_16908.

Subsystem: 3-methylbutanol biosynthesis (engineered)